One subsystem of KBase model GCF_000025905.1, a genome-scale metabolic model of Coraliomargarita akajimensis DSM 45221: 12 reactions and 14 genes.
The model file names no subsystems; reactions are grouped by the subsystem or pathway that their identifiers have in BiGG, VMH, KEGG or MetaCyc, so a group may be only a fragment of its pathway.

reaction | equation | compartment | EC | gene rule | PMID
L-Aspartic acid:oxygen oxidoreductase (deaminating) | H2O + O2 + L-Aspartate => NH3 + H2O2 + Oxaloacetate | cytosol | 1.4.3.16, 1.4.3.2 | CAKA_RS11105 | -
L-Aspartate:2-oxoglutarate aminotransferase | 2-Oxoglutarate + L-Aspartate <=> L-Glutamate + Oxaloacetate | cytosol | 2.6.1.1 | CAKA_RS09425 and CAKA_RS12540 and CAKA_RS03275 | -
L-glutamine:D-fructose-6-phosphate isomerase (deaminating) | L-Glutamine + D-fructose-6-phosphate <=> L-Glutamate + D-Glucosamine phosphate | cytosol | 2.6.1.16 | CAKA_RS12220 | -
L-Glutamate:NAD+ oxidoreductase (deaminating) | H2O + NAD + L-Glutamate <=> NADH + NH3 + 2-Oxoglutarate + H+ | cytosol | 1.4.1.2, 1.4.1.3, 1.4.1.4 | CAKA_RS07555 | -
L-Glutamate:NADP+ oxidoreductase (deaminating) | H2O + NADP + L-Glutamate <=> NADPH + NH3 + 2-Oxoglutarate + H+ | cytosol | 1.4.1.3, 1.4.1.4 | CAKA_RS07555 | -
L-Glutamate:NADP+ oxidoreductase (transaminating) | NADP + 2 L-Glutamate <=> NADPH + 2-Oxoglutarate + L-Glutamine + H+ | cytosol | 1.4.1.13 | CAKA_RS09285 and CAKA_RS09280 | -
L-Glutamine amidohydrolase | H2O + L-Glutamine => NH3 + L-Glutamate | cytosol | 3.5.1.2, 3.5.1.38, 6.3.5.4 | CAKA_RS14860 or CAKA_RS14495 | -
L-Glutamate:ammonia ligase (ADP-forming) | ATP + NH3 + L-Glutamate => ADP + Phosphate + L-Glutamine + H+ | cytosol | 6.3.1.2 | CAKA_RS10295 or CAKA_RS13650 | -
L-aspartate:L-glutamine amido-ligase (AMP-forming) | H2O + ATP + L-Aspartate + L-Glutamine => PPi + AMP + L-Glutamate + 2 H+ + L-Asparagine | cytosol | 6.3.5.4 | - | -
L-Alanine:2-oxoglutarate aminotransferase | Pyruvate + L-Glutamate => 2-Oxoglutarate + L-Alanine | cytosol | 2.6.1.2 | - | -
L-Citrulline:L-aspartate ligase (AMP-forming) | ATP + L-Aspartate + Citrulline <=> PPi + AMP + 2 H+ + L-Argininosuccinate | cytosol | 6.3.4.5 | CAKA_RS11985 | -
2-(Nomega-L-arginino)succinate arginine-lyase (fumarate-forming) | L-Argininosuccinate <=> L-Arginine + Fumarate | cytosol | 4.3.2.1 | CAKA_RS15085 | -

Genes: CAKA_RS11105, CAKA_RS15085, CAKA_RS12220, CAKA_RS07555, CAKA_RS10295, CAKA_RS13650, CAKA_RS14860, CAKA_RS14495, CAKA_RS09425, CAKA_RS12540, CAKA_RS03275, CAKA_RS11985, CAKA_RS09285, CAKA_RS09280

Subsystem: Alanine, aspartate and glutamate metabolism